One subsystem of Model Exported from COBRA Toolbox (emilpaulitz/PCM), a genome-scale metabolic model of Arabidopsis thaliana: 11 reactions and 4 genes.

- (1R,6R)-6-Hydroxy-2-succinylcyclohexa-2,4-diene-1-carboxylate => H2O, water + 2-Succinylbenzoate in the chloroplast. (1R,6R)-6-hydroxy-2-succinylcyclohexa-2,4-diene-1-carboxylate hydrolyase (2-succinylbenzoate-forming) (EC 4.2.1.113), encoded by At1g68890/At1g68900. Imported from aragem model, gpr from Uniprot
- O2, oxygen + 2 1,4-Dihydroxy-2-naphthoate <=> 2 H2O, water + 2 2-Carboxy-1,4-naphthoquinone in the chloroplast. R12254, encoded by unknown gene. Modified to account for stoichiometry; Mechanism unknown
- H2O, water + 1,4-Dihydroxy-2-naphthoyl-CoA <=> CoA + 4 H+, proton + 1,4-Dihydroxy-2-naphthoate in the chloroplast. 1,4-dihydroxy-2-naphthoyl-CoA hydrolase (EC 3.1.2.28), encoded by unknown gene.
- alpha-Ketoglutarate, 2-Oxoglutarate + 2 H+, proton + Isochorismate => CO2, carbon dioxide + 2-Succinyl-5-enolpyruvyl-6-hydroxy-3-cyclohexene-1-carboxylate in the chloroplast. 2-succinyl-5-enolpyruvyl-6-hydroxy-3-cyclohexene-1-carboxylate synthase (EC 2.2.1.9), encoded by At1g68890/At1g68900. Imported from aragem model, gpr from Uniprot
- 2-Succinyl-5-enolpyruvyl-6-hydroxy-3-cyclohexene-1-carboxylate => Pyruvate + H+, proton + (1R,6R)-6-Hydroxy-2-succinylcyclohexa-2,4-diene-1-carboxylate in the chloroplast. 2-succinyl-6-hydroxy-2,4-cyclohexadiene-1-carboxylate synthase (EC 4.2.99.20), encoded by At1g68890/At1g68900. Imported from aragem model, gpr from Uniprot
- Adenosine 5-triphosphate + CoA + 3 H+, proton + 2-Succinylbenzoate => Diphosphate, Pyrophosphate + Adenosine 5-monophosphate + 2-Succinylbenzoyl-CoA in the chloroplast. O-succinylbenzoate:CoA ligase (AMP-forming) (EC 6.2.1.26), encoded by AAE14. Imported from aragem model, gpr from Uniprot
- 2-Succinylbenzoyl-CoA => H2O, water + 1,4-Dihydroxy-2-naphthoyl-CoA in the chloroplast. 4-(2-carboxyphenyl)-4-oxobutanoyl-CoA dehydratase (cyclizing) (EC 4.1.3.36), encoded by GRMZM2G060156_T01.CDS or GRMZM2G060156_T02.CDS. Evidence and GPR from Uniprot or BRENDA
- NADPH + H+, proton + Oxidized dithiothreitol => NADP+ + Dithiothreitol in the chloroplast. dithiothreitol reductase; mechanism unknown; required forphylloquinone biosynthesis, no gene assigned.
- Vitamin K1 epoxide + Dithiothreitol => H2O, water + Phylloquinone + Oxidized dithiothreitol in the chloroplast. phylloquinone:oxidized-dithiothreitol oxidoreductase (EC 1.17.4.4), encoded by unknown gene.
- O2, oxygen + CO2, carbon dioxide + Phylloquinol + Gla protein precursor => H2O, water + Vitamin K1 epoxide + Gla protein in the chloroplast. peptidyl-glutamate 4-carboxylase (2-methyl-3-phytyl-1,4-naphthoquinone-epoxidizing) (EC 4.1.1.90), encoded by unknown gene.
- Gla protein => CO2, carbon dioxide + Gla protein precursor in the chloroplast. recycling of Gla protein precursor; mechanism unknown; required for phylloquinone biosynthesis, no gene assigned.

Subsystem: Phylloquinone biosynthesis